riboflavin to FAD|Riboflavin, FMN and FAD metabolism in an organism or community that the file does not name
Subsystem of MEint11576Balanced (celawson87/reverseEcology), a genome-scale metabolic model of an organism or community that the file does not name. It holds 3 reactions and 2 genes.

1. 6,7-Dimethyl-8-(1-D-ribityl)lumazine:6,7-dimethyl-8-(1-D-ribityl) (rxn00048), EC 2.5.1.9
   2 6-7-Dimethyl-8--1-D-ribityllumazine → 4--1-D-Ribitylamino-5-aminouracil + Riboflavin  (cytoplasm)
   Genes: kb|g.236129.CDS.1021

2. ATP:riboflavin 5'-phosphotransferase (rxn00392), EC 2.7.1.26
   ATP + Riboflavin ⇌ ADP + FMN  (cytoplasm)
   Genes: kb|g.236129.CDS.1024 and kb|g.236129.CDS.1024

3. ATP:FMN adenylyltransferase (rxn00122), EC 2.7.7.2
   ATP + FMN → PPi + FAD  (cytoplasm)
   Genes: kb|g.236129.CDS.1024 and kb|g.236129.CDS.1024

Genes: kb|g.236129.CDS.1021, kb|g.236129.CDS.1024